A KEGG organism pathway
Organism: Pseudomonas oryzihabitans PRS08-11306 (Prokaryotes > Bacteria > other Gammaproteobacteria > Pseudomonas) (part 2 of 10)
Derived from the reference map by orthology, which does not show that the pathway is active here.

[Reaction sequence 7]
6) Hydroxymethylbilane <=> Uroporphyrinogen III. Hydroxymethylbilane <=> Uroporphyrinogen III + H2O (R03165, EC 4.2.1.75). Catalysed by uroporphyrinogen-III synthase: BJP27_15725.
7) Uroporphyrinogen III <=> Coproporphyrinogen III. Uroporphyrinogen III <=> Coproporphyrinogen III + 4 CO2 (R03197, EC 4.1.1.37). Catalysed by uroporphyrinogen decarboxylase: BJP27_17565.
8) Coproporphyrinogen III <=> Protoporphyrinogen IX. Coproporphyrinogen III + Oxygen <=> Protoporphyrinogen IX + 2 CO2 + 2 H2O (R03220, EC 1.3.3.3). Catalysed by coproporphyrinogen III oxidase: BJP27_14130. Alternatively: Coproporphyrinogen III + 2 S-Adenosyl-L-methionine <=> Protoporphyrinogen IX + 2 CO2 + 2 L-Methionine + 2 5'-Deoxyadenosine (R06895, EC 1.3.98.3). Catalysed by oxygen-independent coproporphyrinogen III oxidase: BJP27_00535.
9) Protoporphyrinogen IX <=> Protoporphyrin. Protoporphyrinogen IX + 3 Acceptor <=> Protoporphyrin + 3 Reduced acceptor (R12605, EC 1.3.99.-). Catalysed by protoporphyrinogen IX oxidase: BJP27_16765.
10) Protoporphyrin <=> Heme. Protoporphyrin + Fe2+ <=> Heme + 2 H+ (R00310, EC 4.98.1.1). Catalysed by protoporphyrin/coproporphyrin ferrochelatase: BJP27_17235.

[Reaction sequence 8]
1) 5-Phospho-alpha-D-ribose 1-diphosphate <=> 1-(5-Phospho-D-ribosyl)-ATP. 1-(5-Phospho-D-ribosyl)-ATP + Diphosphate <=> ATP + 5-Phospho-alpha-D-ribose 1-diphosphate (R01071, EC 2.4.2.17). Catalysed by ATP phosphoribosyltransferase: BJP27_20805; ATP phosphoribosyltransferase regulatory subunit: BJP27_11495.
2) 1-(5-Phospho-D-ribosyl)-ATP <=> Phosphoribosyl-AMP. 1-(5-Phospho-D-ribosyl)-ATP + H2O <=> Phosphoribosyl-AMP + Diphosphate (R04035, EC 3.6.1.31). Catalysed by phosphoribosyl-ATP pyrophosphohydrolase: BJP27_17425.
3) Phosphoribosyl-AMP <=> 5-(5-Phospho-D-ribosylaminoformimino)-1-(5-phosphoribosyl)-imidazole-4-carboxamide. Phosphoribosyl-AMP + H2O <=> 5-(5-Phospho-D-ribosylaminoformimino)-1-(5-phosphoribosyl)-imidazole-4-carboxamide (R04037, EC 3.5.4.19). Catalysed by phosphoribosyl-AMP cyclohydrolase: hisI (BJP27_17430).
4) 5-(5-Phospho-D-ribosylaminoformimino)-1-(5-phosphoribosyl)-imidazole-4-carboxamide <=> N-(5'-Phospho-D-1'-ribulosylformimino)-5-amino-1-(5''-phospho-D-ribosyl)-4-imidazolecarboxamide (R04640, EC 5.3.1.16). Catalysed by phosphoribosylformimino-5-aminoimidazole carboxamide ribotide isomerase: BJP27_12555.
5) N-(5'-Phospho-D-1'-ribulosylformimino)-5-amino-1-(5''-phospho-D-ribosyl)-4-imidazolecarboxamide <=> D-erythro-1-(Imidazol-4-yl)glycerol 3-phosphate. N-(5'-Phospho-D-1'-ribulosylformimino)-5-amino-1-(5''-phospho-D-ribosyl)-4-imidazolecarboxamide + L-Glutamine <=> D-erythro-1-(Imidazol-4-yl)glycerol 3-phosphate + 1-(5'-Phosphoribosyl)-5-amino-4-imidazolecarboxamide + L-Glutamate (R04558, EC 4.3.2.10). Catalysed by imidazole glycerol-phosphate synthase subunit HisF: BJP27_12550; imidazole glycerol-phosphate synthase subunit HisH: BJP27_12565.
6) D-erythro-1-(Imidazol-4-yl)glycerol 3-phosphate <=> 3-(Imidazol-4-yl)-2-oxopropyl phosphate. D-erythro-1-(Imidazol-4-yl)glycerol 3-phosphate <=> 3-(Imidazol-4-yl)-2-oxopropyl phosphate + H2O (R03457, EC 4.2.1.19). Catalysed by imidazoleglycerol-phosphate dehydratase: BJP27_12570.
7) 3-(Imidazol-4-yl)-2-oxopropyl phosphate <=> L-Histidinol phosphate. L-Histidinol phosphate + 2-Oxoglutarate <=> 3-(Imidazol-4-yl)-2-oxopropyl phosphate + L-Glutamate (R03243, EC 2.6.1.9). Catalysed by histidinol-phosphate aminotransferase: BJP27_06495, BJP27_20815.
8) L-Histidinol phosphate <=> L-Histidinol. L-Histidinol phosphate + H2O <=> L-Histidinol + Orthophosphate (R03013, EC 3.1.3.15). Catalysed by histidinol-phosphatase: BJP27_10320.
9) L-Histidinol <=> L-Histidinal. L-Histidinol + NAD+ <=> L-Histidinal + NADH + H+ (R03012, EC 1.1.1.23). Catalysed by histidinol dehydrogenase: BJP27_20810.
10) L-Histidinal <=> L-Histidine. L-Histidinal + H2O + NAD+ <=> L-Histidine + NADH + H+ (R01163, EC 1.1.1.23). Catalysed by histidinol dehydrogenase: BJP27_20810.

[Reaction sequence 9]
1) L-Aspartate <=> 4-Phospho-L-aspartate. ATP + L-Aspartate <=> ADP + 4-Phospho-L-aspartate (R00480, EC 2.7.2.4). Catalysed by aspartate kinase: BJP27_22390.
2) 4-Phospho-L-aspartate <=> L-Aspartate 4-semialdehyde. L-Aspartate 4-semialdehyde + Orthophosphate + NADP+ <=> 4-Phospho-L-aspartate + NADPH + H+ (R02291, EC 1.2.1.11). Catalysed by aspartate-semialdehyde dehydrogenase: BJP27_03665, BJP27_09215.
3) L-Aspartate 4-semialdehyde <=> (2S,4S)-4-Hydroxy-2,3,4,5-tetrahydrodipicolinate. L-Aspartate 4-semialdehyde + Pyruvate <=> (2S,4S)-4-Hydroxy-2,3,4,5-tetrahydrodipicolinate + H2O (R10147, EC 4.3.3.7). Catalysed by 4-hydroxy-tetrahydrodipicolinate synthase: BJP27_23355.
4) (2S,4S)-4-Hydroxy-2,3,4,5-tetrahydrodipicolinate <=> 2,3,4,5-Tetrahydrodipicolinate. 2,3,4,5-Tetrahydrodipicolinate + NAD+ + H2O <=> (2S,4S)-4-Hydroxy-2,3,4,5-tetrahydrodipicolinate + NADH + H+ (R04198, EC 1.17.1.8). Catalysed by 4-hydroxy-tetrahydrodipicolinate reductase: BJP27_16530. Alternatively: 2,3,4,5-Tetrahydrodipicolinate + NADP+ + H2O <=> (2S,4S)-4-Hydroxy-2,3,4,5-tetrahydrodipicolinate + NADPH + H+ (R04199, EC 1.17.1.8). Catalysed by 4-hydroxy-tetrahydrodipicolinate reductase: BJP27_16530.
5) 2,3,4,5-Tetrahydrodipicolinate <=> N-Succinyl-2-L-amino-6-oxoheptanedioate. Succinyl-CoA + 2,3,4,5-Tetrahydrodipicolinate + H2O <=> CoA + N-Succinyl-2-L-amino-6-oxoheptanedioate (R04365, EC 2.3.1.117). Catalysed by 2,3,4,5-tetrahydropyridine-2,6-dicarboxylate N-succinyltransferase: BJP27_07580.
6) N-Succinyl-2-L-amino-6-oxoheptanedioate <=> N-Succinyl-LL-2,6-diaminoheptanedioate. N-Succinyl-LL-2,6-diaminoheptanedioate + 2-Oxoglutarate <=> N-Succinyl-2-L-amino-6-oxoheptanedioate + L-Glutamate (R04475, EC 2.6.1.17). Catalysed by N-succinyldiaminopimelate aminotransferase: BJP27_20850.
7) N-Succinyl-LL-2,6-diaminoheptanedioate <=> LL-2,6-Diaminoheptanedioate. N-Succinyl-LL-2,6-diaminoheptanedioate + H2O <=> Succinate + LL-2,6-Diaminoheptanedioate (R02734, EC 3.5.1.18). Catalysed by succinyl-diaminopimelate desuccinylase: BJP27_19700.
8) LL-2,6-Diaminoheptanedioate <=> meso-2,6-Diaminoheptanedioate (R02735, EC 5.1.1.7). Catalysed by diaminopimelate epimerase: BJP27_15660.
9) meso-2,6-Diaminoheptanedioate <=> L-Lysine. meso-2,6-Diaminoheptanedioate <=> L-Lysine + CO2 (R00451, EC 4.1.1.20). Catalysed by diaminopimelate decarboxylase: BJP27_15665.

[Reaction sequence 10]
1) Cob(II)yrinate a,c diamide <=> Adenosyl cobyrinate a,c diamide. 2 ATP + 2 Cob(II)yrinate a,c diamide + [Reduced NADPH---hemoprotein reductase] <=> 2 Triphosphate + 2 Adenosyl cobyrinate a,c diamide + [Oxidized NADPH---hemoprotein reductase] (R12184, EC 2.5.1.17). Catalysed by cob(I)alamin adenosyltransferase: BJP27_18785; cob(I)alamin adenosyltransferase: BJP27_21905.
2) Adenosyl cobyrinate a,c diamide <=> Adenosyl cobyrinate hexaamide. Adenosyl cobyrinate a,c diamide + 4 L-Glutamine + 4 ATP + 4 H2O <=> Adenosyl cobyrinate hexaamide + 4 L-Glutamate + 4 Orthophosphate + 4 ADP (R05225, EC 6.3.5.10). Catalysed by adenosylcobyric acid synthase: BJP27_21930.
3) Adenosyl cobyrinate hexaamide <=> Adenosyl cobinamide. ATP + Adenosyl cobyrinate hexaamide + (R)-1-Aminopropan-2-ol <=> ADP + Orthophosphate + Adenosyl cobinamide (R07302, EC 6.3.1.10). Catalysed by cobalamin biosynthesis protein CobC: BJP27_21925; adenosylcobinamide-phosphate synthase: BJP27_21920.
4) Adenosyl cobinamide <=> Adenosyl cobinamide phosphate. Adenosyl cobinamide + ATP <=> Adenosyl cobinamide phosphate + ADP (R05221, EC 2.7.1.156). Catalysed by adenosylcobinamide kinase / adenosylcobinamide-phosphate guanylyltransferase: BJP27_21935. Alternatively: Adenosyl cobinamide + GTP <=> Adenosyl cobinamide phosphate + GDP (R06558, EC 2.7.1.156). Catalysed by adenosylcobinamide kinase / adenosylcobinamide-phosphate guanylyltransferase: BJP27_21935.
* Alternative to steps 3-4: Adenosyl cobyrinate hexaamide <=> Adenosyl cobinamide phosphate. Adenosyl cobyrinate hexaamide + D-1-Aminopropan-2-ol O-phosphate + ATP <=> Adenosyl cobinamide phosphate + ADP + Orthophosphate (R06529, EC 6.3.1.10). Catalysed by cobalamin biosynthesis protein CobC: BJP27_21925; adenosylcobinamide-phosphate synthase: BJP27_21920.
5) Adenosyl cobinamide phosphate <=> Adenosine-GDP-cobinamide. Adenosyl cobinamide phosphate + GTP <=> Adenosine-GDP-cobinamide + Diphosphate (R05222, EC 2.7.7.62). Catalysed by adenosylcobinamide kinase / adenosylcobinamide-phosphate guanylyltransferase: BJP27_21935.
6) New starting compound: Dimethylbenzimidazole <=> N1-(5-Phospho-alpha-D-ribosyl)-5,6-dimethylbenzimidazole. Nicotinate D-ribonucleotide + Dimethylbenzimidazole <=> Nicotinate + N1-(5-Phospho-alpha-D-ribosyl)-5,6-dimethylbenzimidazole + H+ (R04148, EC 2.4.2.21). Catalysed by nicotinate-nucleotide--dimethylbenzimidazole phosphoribosyltransferase: BJP27_21940.
7) N1-(5-Phospho-alpha-D-ribosyl)-5,6-dimethylbenzimidazole <=> alpha-Ribazole. N1-(5-Phospho-alpha-D-ribosyl)-5,6-dimethylbenzimidazole + H2O <=> alpha-Ribazole + Orthophosphate (R04594, EC 3.1.3.73). Catalysed by alpha-ribazole phosphatase: BJP27_21945.
8) Adenosine-GDP-cobinamide + alpha-Ribazole <=> Cobamide coenzyme. Cobamide coenzyme + GMP <=> Adenosine-GDP-cobinamide + alpha-Ribazole (R05223, EC 2.7.8.26). Catalysed by adenosylcobinamide-GDP ribazoletransferase: BJP27_21950.

[Reaction sequence 11]
1) Malonyl-[acyl-carrier protein] <=> Malonyl-[acp] methyl ester. S-Adenosyl-L-methionine + Malonyl-[acyl-carrier protein] <=> S-Adenosyl-L-homocysteine + Malonyl-[acp] methyl ester (R09543, EC 2.1.1.197). Catalysed by malonyl-CoA O-methyltransferase: BJP27_12985.
2) Malonyl-[acp] methyl ester <=> 3-Ketoglutaryl-[acp] methyl ester. Malonyl-[acp] methyl ester + Malonyl-[acyl-carrier protein] <=> 3-Ketoglutaryl-[acp] methyl ester + CO2 + Acyl-carrier protein (R10115, EC 2.3.1.179, 2.3.1.41). Catalysed by 3-oxoacyl-[acyl-carrier-protein] synthase I: BJP27_06930, BJP27_10940; 3-oxoacyl-[acyl-carrier-protein] synthase II: BJP27_07480, BJP27_10955.
3) 3-Ketoglutaryl-[acp] methyl ester <=> 3-Hydroxyglutaryl-[acp] methyl ester. 3-Ketoglutaryl-[acp] methyl ester + NADPH + H+ <=> 3-Hydroxyglutaryl-[acp] methyl ester + NADP+ (R10116, EC 1.1.1.100). Catalysed by 3-oxoacyl-[acyl-carrier protein] reductase: BJP27_00585, BJP27_00590, BJP27_01540, fabG, BJP27_10505, BJP27_10950.
4) 3-Hydroxyglutaryl-[acp] methyl ester <=> Enoylglutaryl-[acp] methyl ester. 3-Hydroxyglutaryl-[acp] methyl ester <=> Enoylglutaryl-[acp] methyl ester + H2O (R10117, EC 4.2.1.59). Catalysed by 3-hydroxyacyl-[acyl-carrier-protein] dehydratase: BJP27_20920.
5) Enoylglutaryl-[acp] methyl ester <=> Glutaryl-[acp] methyl ester. Enoylglutaryl-[acp] methyl ester + NADPH + H+ <=> Glutaryl-[acp] methyl ester + NADP+ (R10118, EC 1.3.1.10). Catalysed by enoyl-[acyl-carrier protein] reductase I: BJP27_02310.
6) Glutaryl-[acp] methyl ester <=> 3-Ketopimeloyl-[acp] methyl ester. Glutaryl-[acp] methyl ester + Malonyl-[acyl-carrier protein] <=> 3-Ketopimeloyl-[acp] methyl ester + CO2 + Acyl-carrier protein (R10119, EC 2.3.1.179, 2.3.1.41). Catalysed by 3-oxoacyl-[acyl-carrier-protein] synthase I: BJP27_06930, BJP27_10940; 3-oxoacyl-[acyl-carrier-protein] synthase II: BJP27_07480, BJP27_10955.
7) 3-Ketopimeloyl-[acp] methyl ester <=> 3-Hydroxypimeloyl-[acp] methyl ester. 3-Ketopimeloyl-[acp] methyl ester + NADPH + H+ <=> 3-Hydroxypimeloyl-[acp] methyl ester + NADP+ (R10120, EC 1.1.1.100). Catalysed by 3-oxoacyl-[acyl-carrier protein] reductase: BJP27_00585, BJP27_00590, BJP27_01540, fabG, BJP27_10505, BJP27_10950.
8) 3-Hydroxypimeloyl-[acp] methyl ester <=> Enoylpimeloyl-[acp] methyl ester. 3-Hydroxypimeloyl-[acp] methyl ester <=> Enoylpimeloyl-[acp] methyl ester + H2O (R10121, EC 4.2.1.59). Catalysed by 3-hydroxyacyl-[acyl-carrier-protein] dehydratase: BJP27_20920.
9) Enoylpimeloyl-[acp] methyl ester <=> Pimeloyl-[acyl-carrier protein] methyl ester. Enoylpimeloyl-[acp] methyl ester + NADPH + H+ <=> Pimeloyl-[acyl-carrier protein] methyl ester + NADP+ (R10122, EC 1.3.1.10). Catalysed by enoyl-[acyl-carrier protein] reductase I: BJP27_02310.
10) Pimeloyl-[acyl-carrier protein] methyl ester <=> Pimeloyl-[acyl-carrier protein]. Pimeloyl-[acyl-carrier protein] methyl ester + H2O <=> Pimeloyl-[acyl-carrier protein] + Methanol (R09725, EC 3.1.1.85). Catalysed by pimeloyl-[acyl-carrier protein] methyl ester esterase: BJP27_12980.

[Reaction sequence 12]
1) GTP <=> 2,5-Diamino-6-(5-phospho-D-ribosylamino)pyrimidin-4(3H)-one. GTP + 4 H2O <=> Formate + 2,5-Diamino-6-(5-phospho-D-ribosylamino)pyrimidin-4(3H)-one + 2 Orthophosphate (R00425, EC 3.5.4.25). Catalysed by GTP cyclohydrolase II: BJP27_11790; 3,4-dihydroxy 2-butanone 4-phosphate synthase / GTP cyclohydrolase II: BJP27_11820.
2) 2,5-Diamino-6-(5-phospho-D-ribosylamino)pyrimidin-4(3H)-one <=> 5-Amino-6-(5'-phosphoribosylamino)uracil. 2,5-Diamino-6-(5-phospho-D-ribosylamino)pyrimidin-4(3H)-one + H2O <=> 5-Amino-6-(5'-phosphoribosylamino)uracil + Ammonia (R03459, EC 3.5.4.26). Catalysed by diaminohydroxyphosphoribosylaminopyrimidine deaminase / 5-amino-6-(5-phosphoribosylamino)uracil reductase: BJP27_11830.
3) 5-Amino-6-(5'-phosphoribosylamino)uracil <=> 5-Amino-6-(5'-phospho-D-ribitylamino)uracil. 5-Amino-6-(5'-phospho-D-ribitylamino)uracil + NADP+ <=> 5-Amino-6-(5'-phosphoribosylamino)uracil + NADPH + H+ (R03458, EC 1.1.1.193). Catalysed by diaminohydroxyphosphoribosylaminopyrimidine deaminase / 5-amino-6-(5-phosphoribosylamino)uracil reductase: BJP27_11830.
4) 5-Amino-6-(5'-phospho-D-ribitylamino)uracil <=> 5-Amino-6-(1-D-ribitylamino)uracil. 5-Amino-6-(5'-phospho-D-ribitylamino)uracil + H2O <=> 5-Amino-6-(1-D-ribitylamino)uracil + Orthophosphate (R07280, EC 3.1.3.104). Catalysed by FMN hydrolase / 5-amino-6-(5-phospho-D-ribitylamino)uracil phosphatase: BJP27_15645.
5) New starting compound: D-Ribulose 5-phosphate <=> L-3,4-Dihydroxybutan-2-one 4-phosphate. D-Ribulose 5-phosphate <=> L-3,4-Dihydroxybutan-2-one 4-phosphate + Formate (R07281, EC 4.1.99.12). Catalysed by 3,4-dihydroxy 2-butanone 4-phosphate synthase / GTP cyclohydrolase II: BJP27_11820.
6) 5-Amino-6-(1-D-ribitylamino)uracil + L-3,4-Dihydroxybutan-2-one 4-phosphate <=> 6,7-Dimethyl-8-(D-ribityl)lumazine. 5-Amino-6-(1-D-ribitylamino)uracil + L-3,4-Dihydroxybutan-2-one 4-phosphate <=> 6,7-Dimethyl-8-(D-ribityl)lumazine + 2 H2O + Orthophosphate (R04457, EC 2.5.1.78). Catalysed by 6,7-dimethyl-8-ribityllumazine synthase: BJP27_11815.
7) 6,7-Dimethyl-8-(D-ribityl)lumazine <=> Riboflavin. 2 6,7-Dimethyl-8-(D-ribityl)lumazine <=> Riboflavin + 5-Amino-6-(1-D-ribitylamino)uracil (R00066, EC 2.5.1.9). Catalysed by riboflavin synthase: BJP27_11825.
8) Riboflavin <=> FMN. ATP + Riboflavin <=> ADP + FMN (R00549, EC 2.7.1.26). Catalysed by riboflavin kinase / FMN adenylyltransferase: BJP27_09715.
9) FMN <=> FAD. ATP + FMN <=> Diphosphate + FAD (R00161, EC 2.7.7.2). Catalysed by riboflavin kinase / FMN adenylyltransferase: BJP27_09715.

[Reaction sequence 13 (genes listed for only part of it)]
1) L-Methionine <=> S-Adenosyl-L-methionine. Orthophosphate + Diphosphate + S-Adenosyl-L-methionine <=> ATP + L-Methionine + H2O (R00177, EC 2.5.1.6). Catalysed by S-adenosylmethionine synthetase: BJP27_12415.
2) S-Adenosyl-L-methionine <=> S-Adenosylmethioninamine. S-Adenosyl-L-methionine + H+ <=> S-Adenosylmethioninamine + CO2 (R00178, EC 4.1.1.50). Catalysed by S-adenosylmethionine decarboxylase: BJP27_16270.
3) S-Adenosylmethioninamine <=> 5'-Methylthioadenosine. S-Adenosylmethioninamine + Putrescine <=> 5'-Methylthioadenosine + Spermidine (R01920, EC 2.5.1.16). Catalysed by spermidine synthase: BJP27_05035.
4) 5'-Methylthioadenosine <=> 5-Methylthio-D-ribose. Reaction R01401. No gene is listed for this step.
5) 5-Methylthio-D-ribose <=> S-Methyl-5-thio-D-ribose 1-phosphate. Reaction R04143. No gene is listed for this step.
* Alternative to steps 4-5: 5'-Methylthioadenosine <=> S-Methyl-5-thio-D-ribose 1-phosphate. 5'-Methylthioadenosine + Orthophosphate <=> Adenine + S-Methyl-5-thio-D-ribose 1-phosphate (R01402, EC 2.4.2.28). Catalysed by purine-nucleoside/S-methyl-5'-thioadenosine phosphorylase / adenosine deaminase: BJP27_09615.
6) S-Methyl-5-thio-D-ribose 1-phosphate <=> S-Methyl-5-thio-D-ribulose 1-phosphate (R04420, EC 5.3.1.23). Catalysed by methylthioribose-1-phosphate isomerase: BJP27_06845.
7) S-Methyl-5-thio-D-ribulose 1-phosphate <=> 2,3-Diketo-5-methylthiopentyl-1-phosphate. S-Methyl-5-thio-D-ribulose 1-phosphate <=> 2,3-Diketo-5-methylthiopentyl-1-phosphate + H2O (R07392, EC 4.2.1.109). Catalysed by methylthioribulose-1-phosphate dehydratase: BJP27_05055.
8) 2,3-Diketo-5-methylthiopentyl-1-phosphate <=> 2-Hydroxy-3-keto-5-methylthiopentenyl-1-phosphate. Reaction R07393. No gene is listed for this step.
9) 2-Hydroxy-3-keto-5-methylthiopentenyl-1-phosphate <=> 1,2-Dihydroxy-5-(methylthio)pent-1-en-3-one. Reaction R07394. No gene is listed for this step.
* Alternative to steps 8-9: 2,3-Diketo-5-methylthiopentyl-1-phosphate <=> 1,2-Dihydroxy-5-(methylthio)pent-1-en-3-one. 2,3-Diketo-5-methylthiopentyl-1-phosphate + H2O <=> 1,2-Dihydroxy-5-(methylthio)pent-1-en-3-one + Orthophosphate (R07395, EC 3.1.3.77). Catalysed by enolase-phosphatase E1: BJP27_05045.
10) 1,2-Dihydroxy-5-(methylthio)pent-1-en-3-one <=> 4-Methylthio-2-oxobutanoic acid. 1,2-Dihydroxy-5-(methylthio)pent-1-en-3-one + Oxygen <=> 4-Methylthio-2-oxobutanoic acid + Formate (R07364, EC 1.13.11.54). Catalysed by 1,2-dihydroxy-3-keto-5-methylthiopentene dioxygenase: BJP27_05050.
11) 4-Methylthio-2-oxobutanoic acid <=> L-Methionine. 4-Methylthio-2-oxobutanoic acid + L-Glutamate <=> L-Methionine + 2-Oxoglutarate (R07396, EC 2.6.1.57). Catalysed by aromatic-amino-acid transaminase: BJP27_06515.

[Reaction sequence 14]
1) L-Leucine <=> 4-Methyl-2-oxopentanoate. L-Leucine + 2-Oxoglutarate <=> 4-Methyl-2-oxopentanoate + L-Glutamate (R01090, EC 2.6.1.42). Catalysed by branched-chain amino acid aminotransferase: BJP27_10280.
2) 4-Methyl-2-oxopentanoate + Enzyme N6-(lipoyl)lysine => [Dihydrolipoyllysine-residue (2-methylpropanoyl)transferase] S-(3-methylbutanoyl)dihydrolipoyllysine. 4-Methyl-2-oxopentanoate + Thiamin diphosphate <=> 3-Methyl-1-hydroxybutyl-ThPP + CO2 (R07601, EC 1.2.4.4). Catalysed by 2-oxoisovalerate dehydrogenase E1 component subunit alpha: BJP27_00280; 2-oxoisovalerate dehydrogenase E1 component subunit beta: BJP27_00275. Then: 3-Methyl-1-hydroxybutyl-ThPP + Enzyme N6-(lipoyl)lysine <=> [Dihydrolipoyllysine-residue (2-methylpropanoyl)transferase] S-(3-methylbutanoyl)dihydrolipoyllysine + Thiamin diphosphate (R07602, EC 1.2.4.4). Catalysed by 2-oxoisovalerate dehydrogenase E1 component subunit alpha: BJP27_00280; 2-oxoisovalerate dehydrogenase E1 component subunit beta: BJP27_00275.
3) [Dihydrolipoyllysine-residue (2-methylpropanoyl)transferase] S-(3-methylbutanoyl)dihydrolipoyllysine <=> 3-Methylbutanoyl-CoA + Enzyme N6-(dihydrolipoyl)lysine. 3-Methylbutanoyl-CoA + Enzyme N6-(dihydrolipoyl)lysine <=> CoA + [Dihydrolipoyllysine-residue (2-methylpropanoyl)transferase] S-(3-methylbutanoyl)dihydrolipoyllysine (R04097, EC 2.3.1.168). Catalysed by 2-oxoisovalerate dehydrogenase E2 component (dihydrolipoyl transacylase): BJP27_00270.
4) Enzyme N6-(dihydrolipoyl)lysine <=> Enzyme N6-(lipoyl)lysine. Reaction R07618 (BJP27_00265, BJP27_10185, BJP27_21790), as in step 6 of reaction sequence 2.
5) From the product of step 3: 3-Methylbutanoyl-CoA <=> 3-Methylcrotonyl-CoA. 3-Methylbutanoyl-CoA + FAD <=> 3-Methylcrotonyl-CoA + FADH2 (R04095, EC 1.3.8.4). Catalysed by isovaleryl-CoA dehydrogenase: BJP27_08495.
6) 3-Methylcrotonyl-CoA <=> 3-Methylglutaconyl-CoA. ATP + 3-Methylcrotonyl-CoA + HCO3- <=> ADP + Orthophosphate + 3-Methylglutaconyl-CoA (R04138, EC 6.4.1.4). Catalysed by 3-methylcrotonyl-CoA carboxylase alpha subunit: BJP27_08510; 3-methylcrotonyl-CoA carboxylase beta subunit: BJP27_08500.
7) 3-Methylglutaconyl-CoA <=> (S)-3-Hydroxy-3-methylglutaryl-CoA. (S)-3-Hydroxy-3-methylglutaryl-CoA <=> 3-Methylglutaconyl-CoA + H2O (R02085, EC 4.2.1.18). Catalysed by methylglutaconyl-CoA hydratase: BJP27_08505.
8) (S)-3-Hydroxy-3-methylglutaryl-CoA <=> Acetoacetate. (S)-3-Hydroxy-3-methylglutaryl-CoA <=> Acetyl-CoA + Acetoacetate (R01360, EC 4.1.3.4). Catalysed by hydroxymethylglutaryl-CoA lyase: BJP27_08515, BJP27_18035.

[Reaction sequence 15]
1) Chorismate <=> 4-Hydroxybenzoate. 4-Hydroxybenzoate + Pyruvate <=> Chorismate (R01302, EC 4.1.3.40). Catalysed by chorismate lyase: BJP27_13825.
2) 4-Hydroxybenzoate + all-trans-Polyprenyl diphosphate <=> 4-Hydroxy-3-polyprenylbenzoate. all-trans-Polyprenyl diphosphate + 4-Hydroxybenzoate <=> 4-Hydroxy-3-polyprenylbenzoate + Diphosphate (R05000, EC 2.5.1.39). Catalysed by 4-hydroxybenzoate polyprenyltransferase: BJP27_13830.
3) 4-Hydroxy-3-polyprenylbenzoate <=> 2-Polyprenylphenol. 2-Polyprenylphenol + CO2 <=> 4-Hydroxy-3-polyprenylbenzoate (R04985, EC 4.1.1.98). Catalysed by 4-hydroxy-3-polyprenylbenzoate decarboxylase: BJP27_15840; flavin prenyltransferase: BJP27_11665.
4) 2-Polyprenylphenol <=> 2-Polyprenyl-6-hydroxyphenol. 2-Polyprenylphenol + NADPH + H+ + Oxygen <=> 2-Polyprenyl-6-hydroxyphenol + NADP+ + H2O (R08768, EC 1.14.13.240). Catalysed by 2-polyprenylphenol 6-hydroxylase: BJP27_15905.
5) 2-Polyprenyl-6-hydroxyphenol <=> 2-Polyprenyl-6-methoxyphenol. 2-Polyprenyl-6-hydroxyphenol + S-Adenosyl-L-methionine <=> 2-Polyprenyl-6-methoxyphenol + S-Adenosyl-L-homocysteine (R08769, EC 2.1.1.222). Catalysed by 2-polyprenyl-6-hydroxyphenyl methylase / 3-demethylubiquinone-9 3-methyltransferase: BJP27_06855.
6) 2-Polyprenyl-6-methoxyphenol <=> 2-Methoxy-6-all-trans-polyprenyl-1,4-benzoquinol. 2-Polyprenyl-6-methoxyphenol + Oxygen <=> 2-Methoxy-6-all-trans-polyprenyl-1,4-benzoquinol + H2O (R12658, EC 1.14.13.-). Catalysed by 2-octaprenyl-6-methoxyphenol hydroxylase: BJP27_15900.
7) 2-Methoxy-6-all-trans-polyprenyl-1,4-benzoquinol <=> 5-Methoxy-2-methyl-3-(all-trans-polyprenyl)benzene-1,4-diol. S-Adenosyl-L-methionine + 2-Methoxy-6-all-trans-polyprenyl-1,4-benzoquinol <=> S-Adenosyl-L-homocysteine + 5-Methoxy-2-methyl-3-(all-trans-polyprenyl)benzene-1,4-diol (R09737, EC 2.1.1.201). Catalysed by demethylmenaquinone methyltransferase / 2-methoxy-6-polyprenyl-1,4-benzoquinol methylase: BJP27_17445.
8) 5-Methoxy-2-methyl-3-(all-trans-polyprenyl)benzene-1,4-diol <=> 3-Demethylubiquinol. 5-Methoxy-2-methyl-3-(all-trans-polyprenyl)benzene-1,4-diol + Reduced acceptor + Oxygen <=> 3-Demethylubiquinol + Acceptor + H2O (R12067, EC 1.14.99.60). Catalysed by 3-demethoxyubiquinol 3-hydroxylase: BJP27_16750.
9) 3-Demethylubiquinol <=> Ubiquinol. S-Adenosyl-L-methionine + 3-Demethylubiquinol <=> S-Adenosyl-L-homocysteine + Ubiquinol (R12657, EC 2.1.1.64). Catalysed by 2-polyprenyl-6-hydroxyphenyl methylase / 3-demethylubiquinone-9 3-methyltransferase: BJP27_06855.

[Reaction sequence 16]
1) D-Glyceraldehyde 3-phosphate + Pyruvate <=> 1-Deoxy-D-xylulose 5-phosphate. Pyruvate + D-Glyceraldehyde 3-phosphate <=> 1-Deoxy-D-xylulose 5-phosphate + CO2 (R05636, EC 2.2.1.7). Catalysed by 1-deoxy-D-xylulose-5-phosphate synthase: BJP27_11780.
2) 1-Deoxy-D-xylulose 5-phosphate <=> 2-C-Methyl-D-erythritol 4-phosphate. 2-C-Methyl-D-erythritol 4-phosphate + NADP+ <=> 1-Deoxy-D-xylulose 5-phosphate + NADPH + H+ (R05688, EC 1.1.1.267). Catalysed by 1-deoxy-D-xylulose-5-phosphate reductoisomerase: BJP27_20895.
3) 2-C-Methyl-D-erythritol 4-phosphate <=> 4-(Cytidine 5'-diphospho)-2-C-methyl-D-erythritol. 2-C-Methyl-D-erythritol 4-phosphate + CTP <=> 4-(Cytidine 5'-diphospho)-2-C-methyl-D-erythritol + Diphosphate (R05633, EC 2.7.7.60). Catalysed by 2-C-methyl-D-erythritol 4-phosphate cytidylyltransferase: BJP27_20975.
4) 4-(Cytidine 5'-diphospho)-2-C-methyl-D-erythritol <=> 2-Phospho-4-(cytidine 5'-diphospho)-2-C-methyl-D-erythritol. 4-(Cytidine 5'-diphospho)-2-C-methyl-D-erythritol + ATP <=> 2-Phospho-4-(cytidine 5'-diphospho)-2-C-methyl-D-erythritol + ADP (R05634, EC 2.7.1.148). Catalysed by 4-diphosphocytidyl-2-C-methyl-D-erythritol kinase: BJP27_17165.
5) 2-Phospho-4-(cytidine 5'-diphospho)-2-C-methyl-D-erythritol <=> 2-C-Methyl-D-erythritol 2,4-cyclodiphosphate. 2-Phospho-4-(cytidine 5'-diphospho)-2-C-methyl-D-erythritol <=> 2-C-Methyl-D-erythritol 2,4-cyclodiphosphate + CMP (R05637, EC 4.6.1.12). Catalysed by 2-C-methyl-D-erythritol 2,4-cyclodiphosphate synthase: BJP27_21000.
6) 2-C-Methyl-D-erythritol 2,4-cyclodiphosphate <=> 1-Hydroxy-2-methyl-2-butenyl 4-diphosphate. 2-C-Methyl-D-erythritol 2,4-cyclodiphosphate + 2 Reduced ferredoxin <=> 1-Hydroxy-2-methyl-2-butenyl 4-diphosphate + H2O + 2 Oxidized ferredoxin (R08689, EC 1.17.7.1). Catalysed by (E)-4-hydroxy-3-methylbut-2-enyl-diphosphate synthase: BJP27_08060. Alternatively: 1-Hydroxy-2-methyl-2-butenyl 4-diphosphate + H2O + Oxidized flavodoxin <=> 2-C-Methyl-D-erythritol 2,4-cyclodiphosphate + Reduced flavodoxin (R10859, EC 1.17.7.3). Catalysed by (E)-4-hydroxy-3-methylbut-2-enyl-diphosphate synthase: BJP27_08060.
7) 1-Hydroxy-2-methyl-2-butenyl 4-diphosphate <=> Isopentenyl diphosphate. 1-Hydroxy-2-methyl-2-butenyl 4-diphosphate + 2 Reduced ferredoxin + 2 H+ <=> Isopentenyl diphosphate + 2 Oxidized ferredoxin + H2O (R05884, EC 1.17.7.4). Catalysed by 4-hydroxy-3-methylbut-2-en-1-yl diphosphate reductase: BJP27_09695.
8) Isopentenyl diphosphate <=> Dimethylallyl diphosphate (R01123, EC 5.3.3.2). Catalysed by isopentenyl-diphosphate Delta-isomerase: BJP27_23010.

[Reaction sequence 17]
1) ADP <=> dADP. dADP + Thioredoxin disulfide + H2O <=> Thioredoxin + ADP (R02017, EC 1.17.4.1). Catalysed by ribonucleoside-diphosphate reductase alpha chain: BJP27_06950, BJP27_12335; ribonucleoside-diphosphate reductase beta chain: BJP27_06955, BJP27_12340.
2) dADP <=> dATP. ATP + dADP <=> ADP + dATP (R01137, EC 2.7.4.6). Catalysed by nucleoside-diphosphate kinase: BJP27_08080.
3) New starting compound: GDP <=> dGDP. dGDP + Thioredoxin disulfide + H2O <=> GDP + Thioredoxin (R02019, EC 1.17.4.1). Catalysed by ribonucleoside-diphosphate reductase alpha chain: BJP27_06950, BJP27_12335; ribonucleoside-diphosphate reductase beta chain: BJP27_06955, BJP27_12340.
4) dGDP <=> dGTP. ATP + dGDP <=> ADP + dGTP (R01857, EC 2.7.4.6). Catalysed by nucleoside-diphosphate kinase: BJP27_08080.
5) New starting compound: CDP <=> dCDP. dCDP + Thioredoxin disulfide + H2O <=> Thioredoxin + CDP (R02024, EC 1.17.4.1). Catalysed by ribonucleoside-diphosphate reductase alpha chain: BJP27_06950, BJP27_12335; ribonucleoside-diphosphate reductase beta chain: BJP27_06955, BJP27_12340.
6) dCDP <=> dCTP. ATP + dCDP <=> ADP + dCTP (R02326, EC 2.7.4.6). Catalysed by nucleoside-diphosphate kinase: BJP27_08080.
7) New starting compound: UDP <=> dUDP. dUDP + Thioredoxin disulfide + H2O <=> Thioredoxin + UDP (R02018, EC 1.17.4.1). Catalysed by ribonucleoside-diphosphate reductase alpha chain: BJP27_06950, BJP27_12335; ribonucleoside-diphosphate reductase beta chain: BJP27_06955, BJP27_12340.
8) dUDP <=> dUTP. ATP + dUDP <=> ADP + dUTP (R02331, EC 2.7.4.6). Catalysed by nucleoside-diphosphate kinase: BJP27_08080.

[Reaction sequence 18]
1) Oxaloacetate <=> Phosphoenolpyruvate. ATP + Oxaloacetate <=> ADP + Phosphoenolpyruvate + CO2 (R00341, EC 4.1.1.49). Catalysed by phosphoenolpyruvate carboxykinase (ATP): BJP27_12130.
2) Phosphoenolpyruvate <=> 2-Phospho-D-glycerate. 2-Phospho-D-glycerate <=> Phosphoenolpyruvate + H2O (R00658, EC 4.2.1.11). Catalysed by enolase 1/2/3: BJP27_20965.
3) 2-Phospho-D-glycerate <=> 3-Phospho-D-glycerate (R01518, EC 5.4.2.11). Catalysed by 2,3-bisphosphoglycerate-dependent phosphoglycerate mutase: gpmA (BJP27_15345).
4) 3-Phospho-D-glycerate <=> 3-Phospho-D-glyceroyl phosphate. ATP + 3-Phospho-D-glycerate <=> ADP + 3-Phospho-D-glyceroyl phosphate (R01512, EC 2.7.2.3). Catalysed by phosphoglycerate kinase: BJP27_12315.

Name of this pathway: Metabolic pathways - Pseudomonas oryzihabitans PRS08-11306
KEGG pathway ppsl01100
